Lysine metabolism in Ralstonia pickettii 12J
Subsystem of EMBL GEMs Ralstonia pickettii 12J, a genome-scale metabolic model of Ralstonia pickettii 12J. It holds 11 reactions and 4 genes.
The model file names no subsystems; reactions are grouped by the subsystem or pathway that their identifiers have in BiGG, VMH, KEGG or MetaCyc, so a group may be only a fragment of its pathway.

- L-Glutamate + 2 Oxoadipate ⇌ 2-Oxoglutarate + L 2 Aminoadipate in the cytosol. 2 aminoadipate transaminase (EC 2.6.1.39), no gene assigned.
- 2-Oxoglutarate + D-Lysine ⇌ D-Glutamate + 6-Amino-2-oxohexanoate in the cytosol. D Lysine2 oxoglutarate aminotransferase, no gene assigned.
- 6-Amino-2-oxohexanoate ⇌ H2O + Delta1-Piperideine-2-carboxylate in the cytosol. PPD2CSPp spontaneous cyclization reaction, no gene assigned.
- H+ + NADPH + Delta1-Piperideine-2-carboxylate → NADP+ + L-Pipecolate in the cytosol. L PipecolateNADP 2 oxidoreductase (EC 1.5.1.21), no gene assigned.
- O2 + L-Pipecolate → H+ + Hydrogen peroxide + 2,3,4,5-Tetrahydropyridine-2-carboxylate in the cytosol. L Pipecolateoxygen 1 6 oxidoreductase (EC 1.5.3.7), encoded by WP_049768031.1.
- H+ + H2O + 2,3,4,5-Tetrahydropyridine-2-carboxylate ⇌ L 2 Aminoadipate 6 semialdehyde in the cytosol. AAPSAS (EC 1.2.1.31, 1.4.1.18), no gene assigned.
- H2O + NAD+ + L 2 Aminoadipate 6 semialdehyde → 2 H+ + NADH + L 2 Aminoadipate in the cytosol. L-aminoadipate-semialdehyde dehydrogenase (NADH) (EC 1.2.1.31), no gene assigned.
- L-Lysine ⇌ D-Lysine in the cytosol. Lysine racemase (EC 5.1.1.9), no gene assigned.
- H+ + 2 Oxoadipate + Lipoamide → CO2 + S-Glutaryldihydrolipoamide in the cytosol. 2 Oxoadipatelipoamde 2 oxidoreductase decarboxylating and acceptor succinylating (EC 1.2.4.2), encoded by WP_012435338.1.
- CoA + S-Glutaryldihydrolipoamide → Dihydrolipoamide + Glutaryl-CoA in the cytosol. Glutaryl CoAdihydrolipoamide S succinyltransferase (EC 2.3.1.61), encoded by WP_004626382.1.
- FAD + H+ + Glutaryl-CoA → Crotonoyl-CoA + CO2 + FADH2 in the cytosol. Glutaryl-CoA dehydrogenase (citosol) (EC 1.3.99.7), encoded by WP_004629473.1.

Genes: WP_004626382.1, WP_004629473.1, WP_049768031.1, WP_012435338.1